One subsystem of ecModel_batch (SysBioChalmers/EnzymeConstrained_humanModels), a genome-scale metabolic model of Homo sapiens: 656 reactions and 28 genes (part 2 of 3).

232. (No6)
   2.8935e-08 prot_O14880 [extracellular] + pmet_HMR_2072 [cytosol] -> estrone-2,3-quinone [cytosol] + GSH [cytosol]
   Genes: MGST3

233. (No7)
   2.8935e-08 prot_P78417 [extracellular] + pmet_HMR_2072 [cytosol] -> estrone-2,3-quinone [cytosol] + GSH [cytosol]
   Genes: GSTO1

234. (No8)
   2.8935e-08 prot_Q03013 [extracellular] + pmet_HMR_2072 [cytosol] -> estrone-2,3-quinone [cytosol] + GSH [cytosol]
   Genes: GSTM4

235. (No9)
   2.8935e-08 prot_O15217 [extracellular] + pmet_HMR_2072 [cytosol] -> estrone-2,3-quinone [cytosol] + GSH [cytosol]
   Genes: GSTA4

236. (No10)
   2.8935e-08 prot_Q9Y2Q3 [extracellular] + pmet_HMR_2072 [cytosol] -> estrone-2,3-quinone [cytosol] + GSH [cytosol]
   Genes: GSTK1

237. (reversible) (No2)
   2.0276e-07 prot_P09211 [extracellular] + pmet_HMR_2072_REV [cytosol] -> 2-hydroxyestrone-4-S-glutathione [cytosol]
   Genes: GSTP1

238. (reversible) (No3)
   2.0276e-07 prot_Q99735 [extracellular] + pmet_HMR_2072_REV [cytosol] -> 2-hydroxyestrone-4-S-glutathione [cytosol]
   Genes: MGST2

239. (reversible) (No4)
   2.0276e-07 prot_O43708 [extracellular] + pmet_HMR_2072_REV [cytosol] -> 2-hydroxyestrone-4-S-glutathione [cytosol]
   Genes: GSTZ1

240. (reversible) (No5)
   2.0276e-07 prot_P21266 [extracellular] + pmet_HMR_2072_REV [cytosol] -> 2-hydroxyestrone-4-S-glutathione [cytosol]
   Genes: GSTM3

241. (reversible) (No6)
   2.0276e-07 prot_O14880 [extracellular] + pmet_HMR_2072_REV [cytosol] -> 2-hydroxyestrone-4-S-glutathione [cytosol]
   Genes: MGST3

242. (reversible) (No7)
   2.0276e-07 prot_P78417 [extracellular] + pmet_HMR_2072_REV [cytosol] -> 2-hydroxyestrone-4-S-glutathione [cytosol]
   Genes: GSTO1

243. (reversible) (No8)
   2.0276e-07 prot_Q03013 [extracellular] + pmet_HMR_2072_REV [cytosol] -> 2-hydroxyestrone-4-S-glutathione [cytosol]
   Genes: GSTM4

244. (reversible) (No9)
   2.0276e-07 prot_O15217 [extracellular] + pmet_HMR_2072_REV [cytosol] -> 2-hydroxyestrone-4-S-glutathione [cytosol]
   Genes: GSTA4

245. (reversible) (No10)
   2.0276e-07 prot_Q9Y2Q3 [extracellular] + pmet_HMR_2072_REV [cytosol] -> 2-hydroxyestrone-4-S-glutathione [cytosol]
   Genes: GSTK1

246. (No2)
   2.8935e-08 prot_P09211 [extracellular] + pmet_HMR_2068 [cytosol] -> estrone-2,3-quinone [cytosol] + GSH [cytosol]
   Genes: GSTP1

247. (No3)
   2.8935e-08 prot_Q99735 [extracellular] + pmet_HMR_2068 [cytosol] -> estrone-2,3-quinone [cytosol] + GSH [cytosol]
   Genes: MGST2

248. (No4)
   2.8935e-08 prot_O43708 [extracellular] + pmet_HMR_2068 [cytosol] -> estrone-2,3-quinone [cytosol] + GSH [cytosol]
   Genes: GSTZ1

249. (No5)
   2.8935e-08 prot_P21266 [extracellular] + pmet_HMR_2068 [cytosol] -> estrone-2,3-quinone [cytosol] + GSH [cytosol]
   Genes: GSTM3

250. (No6)
   2.8935e-08 prot_O14880 [extracellular] + pmet_HMR_2068 [cytosol] -> estrone-2,3-quinone [cytosol] + GSH [cytosol]
   Genes: MGST3

251. (No7)
   2.8935e-08 prot_P78417 [extracellular] + pmet_HMR_2068 [cytosol] -> estrone-2,3-quinone [cytosol] + GSH [cytosol]
   Genes: GSTO1

252. (No8)
   2.8935e-08 prot_Q03013 [extracellular] + pmet_HMR_2068 [cytosol] -> estrone-2,3-quinone [cytosol] + GSH [cytosol]
   Genes: GSTM4

253. (No9)
   2.8935e-08 prot_O15217 [extracellular] + pmet_HMR_2068 [cytosol] -> estrone-2,3-quinone [cytosol] + GSH [cytosol]
   Genes: GSTA4

254. (No10)
   2.8935e-08 prot_Q9Y2Q3 [extracellular] + pmet_HMR_2068 [cytosol] -> estrone-2,3-quinone [cytosol] + GSH [cytosol]
   Genes: GSTK1

255. (arm)
   2-hydroxyestrone-1-S-glutathione -> pmet_HMR_2069  (mitochondria)
   Genes: MGST1 or GSTP1 or MGST2 or GSTZ1 or GSTM3 or MGST3 or GSTO1 or GSTM4 or GSTA4 or GSTK1

256. (No1)
   2.8935e-08 prot_P10620 [extracellular] + pmet_HMR_2069 [mitochondria] -> estrone-2,3-quinone [mitochondria] + GSH [mitochondria]
   Genes: MGST1

257. (reversible) (arm)
   estrone-2,3-quinone + GSH -> pmet_HMR_2069_REV  (mitochondria)
   Genes: MGST1 or GSTP1 or MGST2 or GSTZ1 or GSTM3 or MGST3 or GSTO1 or GSTM4 or GSTA4 or GSTK1

258. (reversible) (No1)
   2.0276e-07 prot_P10620 [extracellular] + pmet_HMR_2069_REV [mitochondria] -> 2-hydroxyestrone-1-S-glutathione [mitochondria]
   Genes: MGST1

259. (reversible) (No2)
   2.0276e-07 prot_P09211 [extracellular] + pmet_HMR_2069_REV [mitochondria] -> 2-hydroxyestrone-1-S-glutathione [mitochondria]
   Genes: GSTP1

260. (reversible) (No3)
   2.0276e-07 prot_Q99735 [extracellular] + pmet_HMR_2069_REV [mitochondria] -> 2-hydroxyestrone-1-S-glutathione [mitochondria]
   Genes: MGST2

261. (reversible) (No4)
   2.0276e-07 prot_O43708 [extracellular] + pmet_HMR_2069_REV [mitochondria] -> 2-hydroxyestrone-1-S-glutathione [mitochondria]
   Genes: GSTZ1

262. (reversible) (No5)
   2.0276e-07 prot_P21266 [extracellular] + pmet_HMR_2069_REV [mitochondria] -> 2-hydroxyestrone-1-S-glutathione [mitochondria]
   Genes: GSTM3

263. (reversible) (No6)
   2.0276e-07 prot_O14880 [extracellular] + pmet_HMR_2069_REV [mitochondria] -> 2-hydroxyestrone-1-S-glutathione [mitochondria]
   Genes: MGST3

264. (reversible) (No7)
   2.0276e-07 prot_P78417 [extracellular] + pmet_HMR_2069_REV [mitochondria] -> 2-hydroxyestrone-1-S-glutathione [mitochondria]
   Genes: GSTO1

265. (reversible) (No8)
   2.0276e-07 prot_Q03013 [extracellular] + pmet_HMR_2069_REV [mitochondria] -> 2-hydroxyestrone-1-S-glutathione [mitochondria]
   Genes: GSTM4

266. (reversible) (No9)
   2.0276e-07 prot_O15217 [extracellular] + pmet_HMR_2069_REV [mitochondria] -> 2-hydroxyestrone-1-S-glutathione [mitochondria]
   Genes: GSTA4

267. (reversible) (No10)
   2.0276e-07 prot_Q9Y2Q3 [extracellular] + pmet_HMR_2069_REV [mitochondria] -> 2-hydroxyestrone-1-S-glutathione [mitochondria]
   Genes: GSTK1

268. (reversible) (arm)
   estrone-2,3-quinone + GSH -> pmet_HMR_2073_REV  (mitochondria)
   Genes: MGST1 or GSTP1 or MGST2 or GSTZ1 or GSTM3 or MGST3 or GSTO1 or GSTM4 or GSTA4 or GSTK1

269. (reversible) (No1)
   2.0276e-07 prot_P10620 [extracellular] + pmet_HMR_2073_REV [mitochondria] -> 2-hydroxyestrone-4-S-glutathione [mitochondria]
   Genes: MGST1

270. (arm)
   2-hydroxyestrone-4-S-glutathione -> pmet_HMR_2073  (mitochondria)
   Genes: MGST1 or GSTP1 or MGST2 or GSTZ1 or GSTM3 or MGST3 or GSTO1 or GSTM4 or GSTA4 or GSTK1

271. (No1)
   2.8935e-08 prot_P10620 [extracellular] + pmet_HMR_2073 [mitochondria] -> estrone-2,3-quinone [mitochondria] + GSH [mitochondria]
   Genes: MGST1

272. (arm)
   17beta-estradiol-3,4-quinone + GSH -> pmet_HMR_2096  (mitochondria)
   Genes: MGST1 or GSTP1 or MGST2 or GSTZ1 or GSTM3 or MGST3 or GSTO1 or GSTM4 or GSTA4 or GSTK1

273. (No1)
   2.0276e-07 prot_P10620 [extracellular] + pmet_HMR_2096 [mitochondria] -> 4-hydroxy-17beta-estradiol-2-S-glutathione [mitochondria]
   Genes: MGST1

274. (reversible) (arm)
   4-hydroxy-17beta-estradiol-2-S-glutathione -> pmet_HMR_2096_REV  (mitochondria)
   Genes: MGST1 or GSTP1 or MGST2 or GSTZ1 or GSTM3 or MGST3 or GSTO1 or GSTM4 or GSTA4 or GSTK1

275. (reversible) (No1)
   2.8935e-08 prot_P10620 [extracellular] + pmet_HMR_2096_REV [mitochondria] -> 17beta-estradiol-3,4-quinone [mitochondria] + GSH [mitochondria]
   Genes: MGST1

276. (arm)
   17beta-estradiol-2,3-quinone + GSH -> pmet_HMR_2107  (mitochondria)
   Genes: MGST1 or GSTP1 or MGST2 or GSTZ1 or GSTM3 or MGST3 or GSTO1 or GSTM4 or GSTA4 or GSTK1

277. (No1)
   2.0276e-07 prot_P10620 [extracellular] + pmet_HMR_2107 [mitochondria] -> 2-hydroxy-17beta-estradiol-4-S-glutathione [mitochondria]
   Genes: MGST1

278. (reversible) (arm)
   2-hydroxy-17beta-estradiol-4-S-glutathione -> pmet_HMR_2107_REV  (mitochondria)
   Genes: MGST1 or GSTP1 or MGST2 or GSTZ1 or GSTM3 or MGST3 or GSTO1 or GSTM4 or GSTA4 or GSTK1

279. (reversible) (No1)
   2.8935e-08 prot_P10620 [extracellular] + pmet_HMR_2107_REV [mitochondria] -> 17beta-estradiol-2,3-quinone [mitochondria] + GSH [mitochondria]
   Genes: MGST1

280. (arm)
   17beta-estradiol-2,3-quinone + GSH -> pmet_HMR_2111  (mitochondria)
   Genes: MGST1 or GSTP1 or MGST2 or GSTZ1 or GSTM3 or MGST3 or GSTO1 or GSTM4 or GSTA4 or GSTK1

281. (No1)
   2.0276e-07 prot_P10620 [extracellular] + pmet_HMR_2111 [mitochondria] -> 2-hydroxy-17beta-estradiol-1-S-glutathione [mitochondria]
   Genes: MGST1

282. (reversible) (arm)
   2-hydroxy-17beta-estradiol-1-S-glutathione -> pmet_HMR_2111_REV  (mitochondria)
   Genes: MGST1 or GSTP1 or MGST2 or GSTZ1 or GSTM3 or MGST3 or GSTO1 or GSTM4 or GSTA4 or GSTK1

283. (reversible) (No1)
   2.8935e-08 prot_P10620 [extracellular] + pmet_HMR_2111_REV [mitochondria] -> 17beta-estradiol-2,3-quinone [mitochondria] + GSH [mitochondria]
   Genes: MGST1

284. (reversible) (arm)
   estrone-3,4-quinone + GSH -> pmet_HMR_2084_REV  (mitochondria)
   Genes: MGST1 or GSTP1 or MGST2 or GSTZ1 or GSTM3 or MGST3 or GSTO1 or GSTM4 or GSTA4 or GSTK1

285. (reversible) (No1)
   2.0276e-07 prot_P10620 [extracellular] + pmet_HMR_2084_REV [mitochondria] -> 4-hydroxyestrone-2-S-glutathione [mitochondria]
   Genes: MGST1

286. (arm)
   4-hydroxyestrone-2-S-glutathione -> pmet_HMR_2084  (mitochondria)
   Genes: MGST1 or GSTP1 or MGST2 or GSTZ1 or GSTM3 or MGST3 or GSTO1 or GSTM4 or GSTA4 or GSTK1

287. (No1)
   2.8935e-08 prot_P10620 [extracellular] + pmet_HMR_2084 [mitochondria] -> estrone-3,4-quinone [mitochondria] + GSH [mitochondria]
   Genes: MGST1

288. (No2)
   2.8935e-08 prot_P09211 [extracellular] + pmet_HMR_2084 [mitochondria] -> estrone-3,4-quinone [mitochondria] + GSH [mitochondria]
   Genes: GSTP1

289. (No3)
   2.8935e-08 prot_Q99735 [extracellular] + pmet_HMR_2084 [mitochondria] -> estrone-3,4-quinone [mitochondria] + GSH [mitochondria]
   Genes: MGST2

290. (No4)
   2.8935e-08 prot_O43708 [extracellular] + pmet_HMR_2084 [mitochondria] -> estrone-3,4-quinone [mitochondria] + GSH [mitochondria]
   Genes: GSTZ1

291. (No5)
   2.8935e-08 prot_P21266 [extracellular] + pmet_HMR_2084 [mitochondria] -> estrone-3,4-quinone [mitochondria] + GSH [mitochondria]
   Genes: GSTM3

292. (No6)
   2.8935e-08 prot_O14880 [extracellular] + pmet_HMR_2084 [mitochondria] -> estrone-3,4-quinone [mitochondria] + GSH [mitochondria]
   Genes: MGST3

293. (No7)
   2.8935e-08 prot_P78417 [extracellular] + pmet_HMR_2084 [mitochondria] -> estrone-3,4-quinone [mitochondria] + GSH [mitochondria]
   Genes: GSTO1

294. (No8)
   2.8935e-08 prot_Q03013 [extracellular] + pmet_HMR_2084 [mitochondria] -> estrone-3,4-quinone [mitochondria] + GSH [mitochondria]
   Genes: GSTM4

295. (No9)
   2.8935e-08 prot_O15217 [extracellular] + pmet_HMR_2084 [mitochondria] -> estrone-3,4-quinone [mitochondria] + GSH [mitochondria]
   Genes: GSTA4

296. (No10)
   2.8935e-08 prot_Q9Y2Q3 [extracellular] + pmet_HMR_2084 [mitochondria] -> estrone-3,4-quinone [mitochondria] + GSH [mitochondria]
   Genes: GSTK1

297. (reversible) (No2)
   2.0276e-07 prot_P09211 [extracellular] + pmet_HMR_2084_REV [mitochondria] -> 4-hydroxyestrone-2-S-glutathione [mitochondria]
   Genes: GSTP1

298. (reversible) (No3)
   2.0276e-07 prot_Q99735 [extracellular] + pmet_HMR_2084_REV [mitochondria] -> 4-hydroxyestrone-2-S-glutathione [mitochondria]
   Genes: MGST2

299. (reversible) (No4)
   2.0276e-07 prot_O43708 [extracellular] + pmet_HMR_2084_REV [mitochondria] -> 4-hydroxyestrone-2-S-glutathione [mitochondria]
   Genes: GSTZ1

300. (reversible) (No5)
   2.0276e-07 prot_P21266 [extracellular] + pmet_HMR_2084_REV [mitochondria] -> 4-hydroxyestrone-2-S-glutathione [mitochondria]
   Genes: GSTM3

301. (reversible) (No6)
   2.0276e-07 prot_O14880 [extracellular] + pmet_HMR_2084_REV [mitochondria] -> 4-hydroxyestrone-2-S-glutathione [mitochondria]
   Genes: MGST3

302. (reversible) (No7)
   2.0276e-07 prot_P78417 [extracellular] + pmet_HMR_2084_REV [mitochondria] -> 4-hydroxyestrone-2-S-glutathione [mitochondria]
   Genes: GSTO1

303. (reversible) (No8)
   2.0276e-07 prot_Q03013 [extracellular] + pmet_HMR_2084_REV [mitochondria] -> 4-hydroxyestrone-2-S-glutathione [mitochondria]
   Genes: GSTM4

304. (reversible) (No9)
   2.0276e-07 prot_O15217 [extracellular] + pmet_HMR_2084_REV [mitochondria] -> 4-hydroxyestrone-2-S-glutathione [mitochondria]
   Genes: GSTA4

305. (reversible) (No10)
   2.0276e-07 prot_Q9Y2Q3 [extracellular] + pmet_HMR_2084_REV [mitochondria] -> 4-hydroxyestrone-2-S-glutathione [mitochondria]
   Genes: GSTK1

306. (reversible) (No2)
   2.8935e-08 prot_P09211 [extracellular] + pmet_HMR_2111_REV [mitochondria] -> 17beta-estradiol-2,3-quinone [mitochondria] + GSH [mitochondria]
   Genes: GSTP1

307. (reversible) (No3)
   2.8935e-08 prot_Q99735 [extracellular] + pmet_HMR_2111_REV [mitochondria] -> 17beta-estradiol-2,3-quinone [mitochondria] + GSH [mitochondria]
   Genes: MGST2

308. (reversible) (No4)
   2.8935e-08 prot_O43708 [extracellular] + pmet_HMR_2111_REV [mitochondria] -> 17beta-estradiol-2,3-quinone [mitochondria] + GSH [mitochondria]
   Genes: GSTZ1

309. (reversible) (No5)
   2.8935e-08 prot_P21266 [extracellular] + pmet_HMR_2111_REV [mitochondria] -> 17beta-estradiol-2,3-quinone [mitochondria] + GSH [mitochondria]
   Genes: GSTM3

310. (reversible) (No6)
   2.8935e-08 prot_O14880 [extracellular] + pmet_HMR_2111_REV [mitochondria] -> 17beta-estradiol-2,3-quinone [mitochondria] + GSH [mitochondria]
   Genes: MGST3

311. (reversible) (No7)
   2.8935e-08 prot_P78417 [extracellular] + pmet_HMR_2111_REV [mitochondria] -> 17beta-estradiol-2,3-quinone [mitochondria] + GSH [mitochondria]
   Genes: GSTO1

312. (reversible) (No8)
   2.8935e-08 prot_Q03013 [extracellular] + pmet_HMR_2111_REV [mitochondria] -> 17beta-estradiol-2,3-quinone [mitochondria] + GSH [mitochondria]
   Genes: GSTM4

313. (reversible) (No9)
   2.8935e-08 prot_O15217 [extracellular] + pmet_HMR_2111_REV [mitochondria] -> 17beta-estradiol-2,3-quinone [mitochondria] + GSH [mitochondria]
   Genes: GSTA4

314. (reversible) (No10)
   2.8935e-08 prot_Q9Y2Q3 [extracellular] + pmet_HMR_2111_REV [mitochondria] -> 17beta-estradiol-2,3-quinone [mitochondria] + GSH [mitochondria]
   Genes: GSTK1

315. (No2)
   2.0276e-07 prot_P09211 [extracellular] + pmet_HMR_2111 [mitochondria] -> 2-hydroxy-17beta-estradiol-1-S-glutathione [mitochondria]
   Genes: GSTP1

316. (No3)
   2.0276e-07 prot_Q99735 [extracellular] + pmet_HMR_2111 [mitochondria] -> 2-hydroxy-17beta-estradiol-1-S-glutathione [mitochondria]
   Genes: MGST2

317. (No4)
   2.0276e-07 prot_O43708 [extracellular] + pmet_HMR_2111 [mitochondria] -> 2-hydroxy-17beta-estradiol-1-S-glutathione [mitochondria]
   Genes: GSTZ1

318. (No5)
   2.0276e-07 prot_P21266 [extracellular] + pmet_HMR_2111 [mitochondria] -> 2-hydroxy-17beta-estradiol-1-S-glutathione [mitochondria]
   Genes: GSTM3

319. (No6)
   2.0276e-07 prot_O14880 [extracellular] + pmet_HMR_2111 [mitochondria] -> 2-hydroxy-17beta-estradiol-1-S-glutathione [mitochondria]
   Genes: MGST3

320. (No7)
   2.0276e-07 prot_P78417 [extracellular] + pmet_HMR_2111 [mitochondria] -> 2-hydroxy-17beta-estradiol-1-S-glutathione [mitochondria]
   Genes: GSTO1

321. (No8)
   2.0276e-07 prot_Q03013 [extracellular] + pmet_HMR_2111 [mitochondria] -> 2-hydroxy-17beta-estradiol-1-S-glutathione [mitochondria]
   Genes: GSTM4

322. (No9)
   2.0276e-07 prot_O15217 [extracellular] + pmet_HMR_2111 [mitochondria] -> 2-hydroxy-17beta-estradiol-1-S-glutathione [mitochondria]
   Genes: GSTA4

323. (No10)
   2.0276e-07 prot_Q9Y2Q3 [extracellular] + pmet_HMR_2111 [mitochondria] -> 2-hydroxy-17beta-estradiol-1-S-glutathione [mitochondria]
   Genes: GSTK1

324. (reversible) (No2)
   2.8935e-08 prot_P09211 [extracellular] + pmet_HMR_2107_REV [mitochondria] -> 17beta-estradiol-2,3-quinone [mitochondria] + GSH [mitochondria]
   Genes: GSTP1

325. (reversible) (No3)
   2.8935e-08 prot_Q99735 [extracellular] + pmet_HMR_2107_REV [mitochondria] -> 17beta-estradiol-2,3-quinone [mitochondria] + GSH [mitochondria]
   Genes: MGST2

326. (reversible) (No4)
   2.8935e-08 prot_O43708 [extracellular] + pmet_HMR_2107_REV [mitochondria] -> 17beta-estradiol-2,3-quinone [mitochondria] + GSH [mitochondria]
   Genes: GSTZ1

327. (reversible) (No5)
   2.8935e-08 prot_P21266 [extracellular] + pmet_HMR_2107_REV [mitochondria] -> 17beta-estradiol-2,3-quinone [mitochondria] + GSH [mitochondria]
   Genes: GSTM3

328. (reversible) (No6)
   2.8935e-08 prot_O14880 [extracellular] + pmet_HMR_2107_REV [mitochondria] -> 17beta-estradiol-2,3-quinone [mitochondria] + GSH [mitochondria]
   Genes: MGST3

329. (reversible) (No7)
   2.8935e-08 prot_P78417 [extracellular] + pmet_HMR_2107_REV [mitochondria] -> 17beta-estradiol-2,3-quinone [mitochondria] + GSH [mitochondria]
   Genes: GSTO1

330. (reversible) (No8)
   2.8935e-08 prot_Q03013 [extracellular] + pmet_HMR_2107_REV [mitochondria] -> 17beta-estradiol-2,3-quinone [mitochondria] + GSH [mitochondria]
   Genes: GSTM4

331. (reversible) (No9)
   2.8935e-08 prot_O15217 [extracellular] + pmet_HMR_2107_REV [mitochondria] -> 17beta-estradiol-2,3-quinone [mitochondria] + GSH [mitochondria]
   Genes: GSTA4

332. (reversible) (No10)
   2.8935e-08 prot_Q9Y2Q3 [extracellular] + pmet_HMR_2107_REV [mitochondria] -> 17beta-estradiol-2,3-quinone [mitochondria] + GSH [mitochondria]
   Genes: GSTK1

333. (No2)
   2.0276e-07 prot_P09211 [extracellular] + pmet_HMR_2107 [mitochondria] -> 2-hydroxy-17beta-estradiol-4-S-glutathione [mitochondria]
   Genes: GSTP1

334. (No3)
   2.0276e-07 prot_Q99735 [extracellular] + pmet_HMR_2107 [mitochondria] -> 2-hydroxy-17beta-estradiol-4-S-glutathione [mitochondria]
   Genes: MGST2

335. (No4)
   2.0276e-07 prot_O43708 [extracellular] + pmet_HMR_2107 [mitochondria] -> 2-hydroxy-17beta-estradiol-4-S-glutathione [mitochondria]
   Genes: GSTZ1

336. (No5)
   2.0276e-07 prot_P21266 [extracellular] + pmet_HMR_2107 [mitochondria] -> 2-hydroxy-17beta-estradiol-4-S-glutathione [mitochondria]
   Genes: GSTM3

337. (No6)
   2.0276e-07 prot_O14880 [extracellular] + pmet_HMR_2107 [mitochondria] -> 2-hydroxy-17beta-estradiol-4-S-glutathione [mitochondria]
   Genes: MGST3

338. (No7)
   2.0276e-07 prot_P78417 [extracellular] + pmet_HMR_2107 [mitochondria] -> 2-hydroxy-17beta-estradiol-4-S-glutathione [mitochondria]
   Genes: GSTO1

339. (No8)
   2.0276e-07 prot_Q03013 [extracellular] + pmet_HMR_2107 [mitochondria] -> 2-hydroxy-17beta-estradiol-4-S-glutathione [mitochondria]
   Genes: GSTM4

340. (No9)
   2.0276e-07 prot_O15217 [extracellular] + pmet_HMR_2107 [mitochondria] -> 2-hydroxy-17beta-estradiol-4-S-glutathione [mitochondria]
   Genes: GSTA4

341. (No10)
   2.0276e-07 prot_Q9Y2Q3 [extracellular] + pmet_HMR_2107 [mitochondria] -> 2-hydroxy-17beta-estradiol-4-S-glutathione [mitochondria]
   Genes: GSTK1

342. (reversible) (No2)
   2.8935e-08 prot_P09211 [extracellular] + pmet_HMR_2096_REV [mitochondria] -> 17beta-estradiol-3,4-quinone [mitochondria] + GSH [mitochondria]
   Genes: GSTP1

343. (reversible) (No3)
   2.8935e-08 prot_Q99735 [extracellular] + pmet_HMR_2096_REV [mitochondria] -> 17beta-estradiol-3,4-quinone [mitochondria] + GSH [mitochondria]
   Genes: MGST2

344. (reversible) (No4)
   2.8935e-08 prot_O43708 [extracellular] + pmet_HMR_2096_REV [mitochondria] -> 17beta-estradiol-3,4-quinone [mitochondria] + GSH [mitochondria]
   Genes: GSTZ1

345. (reversible) (No5)
   2.8935e-08 prot_P21266 [extracellular] + pmet_HMR_2096_REV [mitochondria] -> 17beta-estradiol-3,4-quinone [mitochondria] + GSH [mitochondria]
   Genes: GSTM3

346. (reversible) (No6)
   2.8935e-08 prot_O14880 [extracellular] + pmet_HMR_2096_REV [mitochondria] -> 17beta-estradiol-3,4-quinone [mitochondria] + GSH [mitochondria]
   Genes: MGST3

347. (reversible) (No7)
   2.8935e-08 prot_P78417 [extracellular] + pmet_HMR_2096_REV [mitochondria] -> 17beta-estradiol-3,4-quinone [mitochondria] + GSH [mitochondria]
   Genes: GSTO1

348. (reversible) (No8)
   2.8935e-08 prot_Q03013 [extracellular] + pmet_HMR_2096_REV [mitochondria] -> 17beta-estradiol-3,4-quinone [mitochondria] + GSH [mitochondria]
   Genes: GSTM4

349. (reversible) (No9)
   2.8935e-08 prot_O15217 [extracellular] + pmet_HMR_2096_REV [mitochondria] -> 17beta-estradiol-3,4-quinone [mitochondria] + GSH [mitochondria]
   Genes: GSTA4

350. (reversible) (No10)
   2.8935e-08 prot_Q9Y2Q3 [extracellular] + pmet_HMR_2096_REV [mitochondria] -> 17beta-estradiol-3,4-quinone [mitochondria] + GSH [mitochondria]
   Genes: GSTK1

351. (No2)
   2.0276e-07 prot_P09211 [extracellular] + pmet_HMR_2096 [mitochondria] -> 4-hydroxy-17beta-estradiol-2-S-glutathione [mitochondria]
   Genes: GSTP1

352. (No3)
   2.0276e-07 prot_Q99735 [extracellular] + pmet_HMR_2096 [mitochondria] -> 4-hydroxy-17beta-estradiol-2-S-glutathione [mitochondria]
   Genes: MGST2

353. (No4)
   2.0276e-07 prot_O43708 [extracellular] + pmet_HMR_2096 [mitochondria] -> 4-hydroxy-17beta-estradiol-2-S-glutathione [mitochondria]
   Genes: GSTZ1

354. (No5)
   2.0276e-07 prot_P21266 [extracellular] + pmet_HMR_2096 [mitochondria] -> 4-hydroxy-17beta-estradiol-2-S-glutathione [mitochondria]
   Genes: GSTM3

355. (No6)
   2.0276e-07 prot_O14880 [extracellular] + pmet_HMR_2096 [mitochondria] -> 4-hydroxy-17beta-estradiol-2-S-glutathione [mitochondria]
   Genes: MGST3

356. (No7)
   2.0276e-07 prot_P78417 [extracellular] + pmet_HMR_2096 [mitochondria] -> 4-hydroxy-17beta-estradiol-2-S-glutathione [mitochondria]
   Genes: GSTO1

357. (No8)
   2.0276e-07 prot_Q03013 [extracellular] + pmet_HMR_2096 [mitochondria] -> 4-hydroxy-17beta-estradiol-2-S-glutathione [mitochondria]
   Genes: GSTM4

358. (No9)
   2.0276e-07 prot_O15217 [extracellular] + pmet_HMR_2096 [mitochondria] -> 4-hydroxy-17beta-estradiol-2-S-glutathione [mitochondria]
   Genes: GSTA4

359. (No10)
   2.0276e-07 prot_Q9Y2Q3 [extracellular] + pmet_HMR_2096 [mitochondria] -> 4-hydroxy-17beta-estradiol-2-S-glutathione [mitochondria]
   Genes: GSTK1

360. (No2)
   2.8935e-08 prot_P09211 [extracellular] + pmet_HMR_2073 [mitochondria] -> estrone-2,3-quinone [mitochondria] + GSH [mitochondria]
   Genes: GSTP1

361. (No3)
   2.8935e-08 prot_Q99735 [extracellular] + pmet_HMR_2073 [mitochondria] -> estrone-2,3-quinone [mitochondria] + GSH [mitochondria]
   Genes: MGST2

362. (No4)
   2.8935e-08 prot_O43708 [extracellular] + pmet_HMR_2073 [mitochondria] -> estrone-2,3-quinone [mitochondria] + GSH [mitochondria]
   Genes: GSTZ1

363. (No5)
   2.8935e-08 prot_P21266 [extracellular] + pmet_HMR_2073 [mitochondria] -> estrone-2,3-quinone [mitochondria] + GSH [mitochondria]
   Genes: GSTM3

364. (No6)
   2.8935e-08 prot_O14880 [extracellular] + pmet_HMR_2073 [mitochondria] -> estrone-2,3-quinone [mitochondria] + GSH [mitochondria]
   Genes: MGST3

365. (No7)
   2.8935e-08 prot_P78417 [extracellular] + pmet_HMR_2073 [mitochondria] -> estrone-2,3-quinone [mitochondria] + GSH [mitochondria]
   Genes: GSTO1

366. (No8)
   2.8935e-08 prot_Q03013 [extracellular] + pmet_HMR_2073 [mitochondria] -> estrone-2,3-quinone [mitochondria] + GSH [mitochondria]
   Genes: GSTM4

367. (No9)
   2.8935e-08 prot_O15217 [extracellular] + pmet_HMR_2073 [mitochondria] -> estrone-2,3-quinone [mitochondria] + GSH [mitochondria]
   Genes: GSTA4

368. (No10)
   2.8935e-08 prot_Q9Y2Q3 [extracellular] + pmet_HMR_2073 [mitochondria] -> estrone-2,3-quinone [mitochondria] + GSH [mitochondria]
   Genes: GSTK1

369. (reversible) (No2)
   2.0276e-07 prot_P09211 [extracellular] + pmet_HMR_2073_REV [mitochondria] -> 2-hydroxyestrone-4-S-glutathione [mitochondria]
   Genes: GSTP1

370. (reversible) (No3)
   2.0276e-07 prot_Q99735 [extracellular] + pmet_HMR_2073_REV [mitochondria] -> 2-hydroxyestrone-4-S-glutathione [mitochondria]
   Genes: MGST2

371. (reversible) (No4)
   2.0276e-07 prot_O43708 [extracellular] + pmet_HMR_2073_REV [mitochondria] -> 2-hydroxyestrone-4-S-glutathione [mitochondria]
   Genes: GSTZ1

372. (reversible) (No5)
   2.0276e-07 prot_P21266 [extracellular] + pmet_HMR_2073_REV [mitochondria] -> 2-hydroxyestrone-4-S-glutathione [mitochondria]
   Genes: GSTM3

373. (reversible) (No6)
   2.0276e-07 prot_O14880 [extracellular] + pmet_HMR_2073_REV [mitochondria] -> 2-hydroxyestrone-4-S-glutathione [mitochondria]
   Genes: MGST3

374. (reversible) (No7)
   2.0276e-07 prot_P78417 [extracellular] + pmet_HMR_2073_REV [mitochondria] -> 2-hydroxyestrone-4-S-glutathione [mitochondria]
   Genes: GSTO1

375. (reversible) (No8)
   2.0276e-07 prot_Q03013 [extracellular] + pmet_HMR_2073_REV [mitochondria] -> 2-hydroxyestrone-4-S-glutathione [mitochondria]
   Genes: GSTM4

376. (reversible) (No9)
   2.0276e-07 prot_O15217 [extracellular] + pmet_HMR_2073_REV [mitochondria] -> 2-hydroxyestrone-4-S-glutathione [mitochondria]
   Genes: GSTA4

377. (reversible) (No10)
   2.0276e-07 prot_Q9Y2Q3 [extracellular] + pmet_HMR_2073_REV [mitochondria] -> 2-hydroxyestrone-4-S-glutathione [mitochondria]
   Genes: GSTK1

378. (No2)
   2.8935e-08 prot_P09211 [extracellular] + pmet_HMR_2069 [mitochondria] -> estrone-2,3-quinone [mitochondria] + GSH [mitochondria]
   Genes: GSTP1

379. (No3)
   2.8935e-08 prot_Q99735 [extracellular] + pmet_HMR_2069 [mitochondria] -> estrone-2,3-quinone [mitochondria] + GSH [mitochondria]
   Genes: MGST2

380. (No4)
   2.8935e-08 prot_O43708 [extracellular] + pmet_HMR_2069 [mitochondria] -> estrone-2,3-quinone [mitochondria] + GSH [mitochondria]
   Genes: GSTZ1

381. (No5)
   2.8935e-08 prot_P21266 [extracellular] + pmet_HMR_2069 [mitochondria] -> estrone-2,3-quinone [mitochondria] + GSH [mitochondria]
   Genes: GSTM3

382. (No6)
   2.8935e-08 prot_O14880 [extracellular] + pmet_HMR_2069 [mitochondria] -> estrone-2,3-quinone [mitochondria] + GSH [mitochondria]
   Genes: MGST3

383. (No7)
   2.8935e-08 prot_P78417 [extracellular] + pmet_HMR_2069 [mitochondria] -> estrone-2,3-quinone [mitochondria] + GSH [mitochondria]
   Genes: GSTO1

384. (No8)
   2.8935e-08 prot_Q03013 [extracellular] + pmet_HMR_2069 [mitochondria] -> estrone-2,3-quinone [mitochondria] + GSH [mitochondria]
   Genes: GSTM4

385. (No9)
   2.8935e-08 prot_O15217 [extracellular] + pmet_HMR_2069 [mitochondria] -> estrone-2,3-quinone [mitochondria] + GSH [mitochondria]
   Genes: GSTA4

386. (No10)
   2.8935e-08 prot_Q9Y2Q3 [extracellular] + pmet_HMR_2069 [mitochondria] -> estrone-2,3-quinone [mitochondria] + GSH [mitochondria]
   Genes: GSTK1

387. (arm)
   2-hydroxyestrone-1-S-glutathione -> pmet_HMR_2070  (endoplasmic reticulum)
   Genes: MGST1 or GSTP1 or MGST2 or GSTZ1 or GSTM3 or MGST3 or GSTO1 or GSTM4 or GSTA4 or GSTK1

388. (No1)
   2.8935e-08 prot_P10620 [extracellular] + pmet_HMR_2070 [endoplasmic reticulum] -> estrone-2,3-quinone [endoplasmic reticulum] + GSH [endoplasmic reticulum]
   Genes: MGST1

389. (reversible) (arm)
   estrone-2,3-quinone + GSH -> pmet_HMR_2070_REV  (endoplasmic reticulum)
   Genes: MGST1 or GSTP1 or MGST2 or GSTZ1 or GSTM3 or MGST3 or GSTO1 or GSTM4 or GSTA4 or GSTK1

390. (reversible) (No1)
   2.0276e-07 prot_P10620 [extracellular] + pmet_HMR_2070_REV [endoplasmic reticulum] -> 2-hydroxyestrone-1-S-glutathione [endoplasmic reticulum]
   Genes: MGST1

391. (reversible) (No2)
   2.0276e-07 prot_P09211 [extracellular] + pmet_HMR_2070_REV [endoplasmic reticulum] -> 2-hydroxyestrone-1-S-glutathione [endoplasmic reticulum]
   Genes: GSTP1

392. (reversible) (No3)
   2.0276e-07 prot_Q99735 [extracellular] + pmet_HMR_2070_REV [endoplasmic reticulum] -> 2-hydroxyestrone-1-S-glutathione [endoplasmic reticulum]
   Genes: MGST2

393. (reversible) (No4)
   2.0276e-07 prot_O43708 [extracellular] + pmet_HMR_2070_REV [endoplasmic reticulum] -> 2-hydroxyestrone-1-S-glutathione [endoplasmic reticulum]
   Genes: GSTZ1

394. (reversible) (No5)
   2.0276e-07 prot_P21266 [extracellular] + pmet_HMR_2070_REV [endoplasmic reticulum] -> 2-hydroxyestrone-1-S-glutathione [endoplasmic reticulum]
   Genes: GSTM3

395. (reversible) (No6)
   2.0276e-07 prot_O14880 [extracellular] + pmet_HMR_2070_REV [endoplasmic reticulum] -> 2-hydroxyestrone-1-S-glutathione [endoplasmic reticulum]
   Genes: MGST3

396. (reversible) (No7)
   2.0276e-07 prot_P78417 [extracellular] + pmet_HMR_2070_REV [endoplasmic reticulum] -> 2-hydroxyestrone-1-S-glutathione [endoplasmic reticulum]
   Genes: GSTO1

397. (reversible) (No8)
   2.0276e-07 prot_Q03013 [extracellular] + pmet_HMR_2070_REV [endoplasmic reticulum] -> 2-hydroxyestrone-1-S-glutathione [endoplasmic reticulum]
   Genes: GSTM4

398. (reversible) (No9)
   2.0276e-07 prot_O15217 [extracellular] + pmet_HMR_2070_REV [endoplasmic reticulum] -> 2-hydroxyestrone-1-S-glutathione [endoplasmic reticulum]
   Genes: GSTA4

399. (reversible) (No10)
   2.0276e-07 prot_Q9Y2Q3 [extracellular] + pmet_HMR_2070_REV [endoplasmic reticulum] -> 2-hydroxyestrone-1-S-glutathione [endoplasmic reticulum]
   Genes: GSTK1

400. (reversible) (arm)
   estrone-2,3-quinone + GSH -> pmet_HMR_2074_REV  (endoplasmic reticulum)
   Genes: MGST1 or GSTP1 or MGST2 or GSTZ1 or GSTM3 or MGST3 or GSTO1 or GSTM4 or GSTA4 or GSTK1

401. (reversible) (No1)
   2.0276e-07 prot_P10620 [extracellular] + pmet_HMR_2074_REV [endoplasmic reticulum] -> 2-hydroxyestrone-4-S-glutathione [endoplasmic reticulum]
   Genes: MGST1

402. (arm)
   2-hydroxyestrone-4-S-glutathione -> pmet_HMR_2074  (endoplasmic reticulum)
   Genes: MGST1 or GSTP1 or MGST2 or GSTZ1 or GSTM3 or MGST3 or GSTO1 or GSTM4 or GSTA4 or GSTK1

403. (No1)
   2.8935e-08 prot_P10620 [extracellular] + pmet_HMR_2074 [endoplasmic reticulum] -> estrone-2,3-quinone [endoplasmic reticulum] + GSH [endoplasmic reticulum]
   Genes: MGST1

404. (arm)
   17beta-estradiol-3,4-quinone + GSH -> pmet_HMR_2097  (endoplasmic reticulum)
   Genes: MGST1 or GSTP1 or MGST2 or GSTZ1 or GSTM3 or MGST3 or GSTO1 or GSTM4 or GSTA4 or GSTK1

405. (No1)
   2.0276e-07 prot_P10620 [extracellular] + pmet_HMR_2097 [endoplasmic reticulum] -> 4-hydroxy-17beta-estradiol-2-S-glutathione [endoplasmic reticulum]
   Genes: MGST1

406. (reversible) (arm)
   4-hydroxy-17beta-estradiol-2-S-glutathione -> pmet_HMR_2097_REV  (endoplasmic reticulum)
   Genes: MGST1 or GSTP1 or MGST2 or GSTZ1 or GSTM3 or MGST3 or GSTO1 or GSTM4 or GSTA4 or GSTK1

407. (reversible) (No1)
   2.8935e-08 prot_P10620 [extracellular] + pmet_HMR_2097_REV [endoplasmic reticulum] -> 17beta-estradiol-3,4-quinone [endoplasmic reticulum] + GSH [endoplasmic reticulum]
   Genes: MGST1

408. (arm)
   17beta-estradiol-2,3-quinone + GSH -> pmet_HMR_2108  (endoplasmic reticulum)
   Genes: MGST1 or GSTP1 or MGST2 or GSTZ1 or GSTM3 or MGST3 or GSTO1 or GSTM4 or GSTA4 or GSTK1

409. (No1)
   2.0276e-07 prot_P10620 [extracellular] + pmet_HMR_2108 [endoplasmic reticulum] -> 2-hydroxy-17beta-estradiol-4-S-glutathione [endoplasmic reticulum]
   Genes: MGST1

410. (reversible) (arm)
   2-hydroxy-17beta-estradiol-4-S-glutathione -> pmet_HMR_2108_REV  (endoplasmic reticulum)
   Genes: MGST1 or GSTP1 or MGST2 or GSTZ1 or GSTM3 or MGST3 or GSTO1 or GSTM4 or GSTA4 or GSTK1

411. (reversible) (No1)
   2.8935e-08 prot_P10620 [extracellular] + pmet_HMR_2108_REV [endoplasmic reticulum] -> 17beta-estradiol-2,3-quinone [endoplasmic reticulum] + GSH [endoplasmic reticulum]
   Genes: MGST1

412. (arm)
   17beta-estradiol-2,3-quinone + GSH -> pmet_HMR_2112  (endoplasmic reticulum)
   Genes: MGST1 or GSTP1 or MGST2 or GSTZ1 or GSTM3 or MGST3 or GSTO1 or GSTM4 or GSTA4 or GSTK1

413. (No1)
   2.0276e-07 prot_P10620 [extracellular] + pmet_HMR_2112 [endoplasmic reticulum] -> 2-hydroxy-17beta-estradiol-1-S-glutathione [endoplasmic reticulum]
   Genes: MGST1

414. (reversible) (arm)
   2-hydroxy-17beta-estradiol-1-S-glutathione -> pmet_HMR_2112_REV  (endoplasmic reticulum)
   Genes: MGST1 or GSTP1 or MGST2 or GSTZ1 or GSTM3 or MGST3 or GSTO1 or GSTM4 or GSTA4 or GSTK1

415. (reversible) (No1)
   2.8935e-08 prot_P10620 [extracellular] + pmet_HMR_2112_REV [endoplasmic reticulum] -> 17beta-estradiol-2,3-quinone [endoplasmic reticulum] + GSH [endoplasmic reticulum]
   Genes: MGST1

416. (reversible) (arm)
   estrone-3,4-quinone + GSH -> pmet_HMR_2085_REV  (endoplasmic reticulum)
   Genes: MGST1 or GSTP1 or MGST2 or GSTZ1 or GSTM3 or MGST3 or GSTO1 or GSTM4 or GSTA4 or GSTK1

417. (reversible) (No1)
   2.0276e-07 prot_P10620 [extracellular] + pmet_HMR_2085_REV [endoplasmic reticulum] -> 4-hydroxyestrone-2-S-glutathione [endoplasmic reticulum]
   Genes: MGST1

418. (arm)
   4-hydroxyestrone-2-S-glutathione -> pmet_HMR_2085  (endoplasmic reticulum)
   Genes: MGST1 or GSTP1 or MGST2 or GSTZ1 or GSTM3 or MGST3 or GSTO1 or GSTM4 or GSTA4 or GSTK1

419. (No1)
   2.8935e-08 prot_P10620 [extracellular] + pmet_HMR_2085 [endoplasmic reticulum] -> estrone-3,4-quinone [endoplasmic reticulum] + GSH [endoplasmic reticulum]
   Genes: MGST1

420. (No2)
   2.8935e-08 prot_P09211 [extracellular] + pmet_HMR_2085 [endoplasmic reticulum] -> estrone-3,4-quinone [endoplasmic reticulum] + GSH [endoplasmic reticulum]
   Genes: GSTP1

421. (No3)
   2.8935e-08 prot_Q99735 [extracellular] + pmet_HMR_2085 [endoplasmic reticulum] -> estrone-3,4-quinone [endoplasmic reticulum] + GSH [endoplasmic reticulum]
   Genes: MGST2

422. (No4)
   2.8935e-08 prot_O43708 [extracellular] + pmet_HMR_2085 [endoplasmic reticulum] -> estrone-3,4-quinone [endoplasmic reticulum] + GSH [endoplasmic reticulum]
   Genes: GSTZ1

423. (No5)
   2.8935e-08 prot_P21266 [extracellular] + pmet_HMR_2085 [endoplasmic reticulum] -> estrone-3,4-quinone [endoplasmic reticulum] + GSH [endoplasmic reticulum]
   Genes: GSTM3

424. (No6)
   2.8935e-08 prot_O14880 [extracellular] + pmet_HMR_2085 [endoplasmic reticulum] -> estrone-3,4-quinone [endoplasmic reticulum] + GSH [endoplasmic reticulum]
   Genes: MGST3

425. (No7)
   2.8935e-08 prot_P78417 [extracellular] + pmet_HMR_2085 [endoplasmic reticulum] -> estrone-3,4-quinone [endoplasmic reticulum] + GSH [endoplasmic reticulum]
   Genes: GSTO1

426. (No8)
   2.8935e-08 prot_Q03013 [extracellular] + pmet_HMR_2085 [endoplasmic reticulum] -> estrone-3,4-quinone [endoplasmic reticulum] + GSH [endoplasmic reticulum]
   Genes: GSTM4

427. (No9)
   2.8935e-08 prot_O15217 [extracellular] + pmet_HMR_2085 [endoplasmic reticulum] -> estrone-3,4-quinone [endoplasmic reticulum] + GSH [endoplasmic reticulum]
   Genes: GSTA4

428. (No10)
   2.8935e-08 prot_Q9Y2Q3 [extracellular] + pmet_HMR_2085 [endoplasmic reticulum] -> estrone-3,4-quinone [endoplasmic reticulum] + GSH [endoplasmic reticulum]
   Genes: GSTK1

429. (reversible) (No2)
   2.0276e-07 prot_P09211 [extracellular] + pmet_HMR_2085_REV [endoplasmic reticulum] -> 4-hydroxyestrone-2-S-glutathione [endoplasmic reticulum]
   Genes: GSTP1

430. (reversible) (No3)
   2.0276e-07 prot_Q99735 [extracellular] + pmet_HMR_2085_REV [endoplasmic reticulum] -> 4-hydroxyestrone-2-S-glutathione [endoplasmic reticulum]
   Genes: MGST2

431. (reversible) (No4)
   2.0276e-07 prot_O43708 [extracellular] + pmet_HMR_2085_REV [endoplasmic reticulum] -> 4-hydroxyestrone-2-S-glutathione [endoplasmic reticulum]
   Genes: GSTZ1

432. (reversible) (No5)
   2.0276e-07 prot_P21266 [extracellular] + pmet_HMR_2085_REV [endoplasmic reticulum] -> 4-hydroxyestrone-2-S-glutathione [endoplasmic reticulum]
   Genes: GSTM3

433. (reversible) (No6)
   2.0276e-07 prot_O14880 [extracellular] + pmet_HMR_2085_REV [endoplasmic reticulum] -> 4-hydroxyestrone-2-S-glutathione [endoplasmic reticulum]
   Genes: MGST3

434. (reversible) (No7)
   2.0276e-07 prot_P78417 [extracellular] + pmet_HMR_2085_REV [endoplasmic reticulum] -> 4-hydroxyestrone-2-S-glutathione [endoplasmic reticulum]
   Genes: GSTO1

435. (reversible) (No8)
   2.0276e-07 prot_Q03013 [extracellular] + pmet_HMR_2085_REV [endoplasmic reticulum] -> 4-hydroxyestrone-2-S-glutathione [endoplasmic reticulum]
   Genes: GSTM4

436. (reversible) (No9)
   2.0276e-07 prot_O15217 [extracellular] + pmet_HMR_2085_REV [endoplasmic reticulum] -> 4-hydroxyestrone-2-S-glutathione [endoplasmic reticulum]
   Genes: GSTA4

437. (reversible) (No10)
   2.0276e-07 prot_Q9Y2Q3 [extracellular] + pmet_HMR_2085_REV [endoplasmic reticulum] -> 4-hydroxyestrone-2-S-glutathione [endoplasmic reticulum]
   Genes: GSTK1

438. (reversible) (No2)
   2.8935e-08 prot_P09211 [extracellular] + pmet_HMR_2112_REV [endoplasmic reticulum] -> 17beta-estradiol-2,3-quinone [endoplasmic reticulum] + GSH [endoplasmic reticulum]
   Genes: GSTP1

439. (reversible) (No3)
   2.8935e-08 prot_Q99735 [extracellular] + pmet_HMR_2112_REV [endoplasmic reticulum] -> 17beta-estradiol-2,3-quinone [endoplasmic reticulum] + GSH [endoplasmic reticulum]
   Genes: MGST2

440. (reversible) (No4)
   2.8935e-08 prot_O43708 [extracellular] + pmet_HMR_2112_REV [endoplasmic reticulum] -> 17beta-estradiol-2,3-quinone [endoplasmic reticulum] + GSH [endoplasmic reticulum]
   Genes: GSTZ1

441. (reversible) (No5)
   2.8935e-08 prot_P21266 [extracellular] + pmet_HMR_2112_REV [endoplasmic reticulum] -> 17beta-estradiol-2,3-quinone [endoplasmic reticulum] + GSH [endoplasmic reticulum]
   Genes: GSTM3

442. (reversible) (No6)
   2.8935e-08 prot_O14880 [extracellular] + pmet_HMR_2112_REV [endoplasmic reticulum] -> 17beta-estradiol-2,3-quinone [endoplasmic reticulum] + GSH [endoplasmic reticulum]
   Genes: MGST3

443. (reversible) (No7)
   2.8935e-08 prot_P78417 [extracellular] + pmet_HMR_2112_REV [endoplasmic reticulum] -> 17beta-estradiol-2,3-quinone [endoplasmic reticulum] + GSH [endoplasmic reticulum]
   Genes: GSTO1

444. (reversible) (No8)
   2.8935e-08 prot_Q03013 [extracellular] + pmet_HMR_2112_REV [endoplasmic reticulum] -> 17beta-estradiol-2,3-quinone [endoplasmic reticulum] + GSH [endoplasmic reticulum]
   Genes: GSTM4

445. (reversible) (No9)
   2.8935e-08 prot_O15217 [extracellular] + pmet_HMR_2112_REV [endoplasmic reticulum] -> 17beta-estradiol-2,3-quinone [endoplasmic reticulum] + GSH [endoplasmic reticulum]
   Genes: GSTA4

Subsystem: Estrogen metabolism